Pathway: Cysteine and methionine metabolism - Chlamydia trachomatis E/SW3
KEGG pathway ces00270
Organism: Chlamydia trachomatis E/SW3 (Prokaryotes > Bacteria > Chlamydiota > Chlamydia)
Derived from the reference map by orthology, which does not show that the pathway is active here.
Class: Metabolism > Amino acid metabolism

Cysteine and methionine are sulfur-containing amino acids. Cysteine is synthesized from serine through different pathways in different organism groups. In bacteria and plants, cysteine is converted from serine (via acetylserine) by transfer of hydrogen sulfide. In animals, methionine-derived homocysteine is used as sulfur source and its condensation product with serine (cystathionine) is converted to cysteine. Cysteine is metabolized to pyruvate in multiple routes. Methionine is an essential amino acid, which animals cannot synthesize. In bacteria and plants, methionine is synthesized from aspartate. S-Adenosylmethionine (SAM), synthesized from methionine and ATP, is a methyl group donor in many important transfer reactions including DNA methylation for regulation of gene expression. SAM may also be used to regenerate methionine in the methionine salvage pathway.

Reactions
5'-Methylthioadenosine => S-Methyl-5-thio-D-ribose 1-phosphate. 5'-Methylthioadenosine + Orthophosphate <=> Adenine + S-Methyl-5-thio-D-ribose 1-phosphate (R01402, EC 2.4.2.28). Catalysed by purine-nucleoside/S-methyl-5'-thioadenosine phosphorylase / adenosine deaminase: ESW3_0571.
L-Aspartate => 4-Phospho-L-aspartate. ATP + L-Aspartate <=> ADP + 4-Phospho-L-aspartate (R00480, EC 2.7.2.4). Catalysed by aspartate kinase: lysC (ESW3_3671).
4-Phospho-L-aspartate => L-Aspartate 4-semialdehyde. L-Aspartate 4-semialdehyde + Orthophosphate + NADP+ <=> 4-Phospho-L-aspartate + NADPH + H+ (R02291, EC 1.2.1.11). Catalysed by aspartate-semialdehyde dehydrogenase: asd (ESW3_3681).
3-Sulfino-L-alanine => 3-Sulfinylpyruvate. 3-Sulfino-L-alanine + 2-Oxoglutarate <=> 3-Sulfinylpyruvate + L-Glutamate (R02619, EC 2.6.1.1). Catalysed by aspartate aminotransferase: aspC (ESW3_6481).
L-Cysteine <=> Mercaptopyruvate. L-Cysteine + 2-Oxoglutarate <=> Mercaptopyruvate + Glutamate (R00896, EC 2.6.1.1). Catalysed by aspartate aminotransferase: aspC.
L-Cysteate <=> 3-Sulfopyruvate. L-Cysteate + 2-Oxoglutarate <=> 3-Sulfopyruvate + L-Glutamate (R02433, EC 2.6.1.1). Catalysed by aspartate aminotransferase: aspC.
(2R)-3-Sulfolactate <=> 3-Sulfopyruvate. (2R)-3-Sulfolactate + NAD+ <=> 3-Sulfopyruvate + NADH + H+ (R07136, EC 1.1.1.37). Catalysed by malate dehydrogenase: mdhC (ESW3_3811).
